SRR9274600.asm1 (Gibbons-Lab/2021_microbiome_course_data): Fatty acid synthesis
Organism: an organism or community that the file does not name
4 reactions and 8 genes.
The model file names no subsystems; reactions are grouped by the subsystem or pathway that their identifiers have in BiGG, VMH, KEGG or MetaCyc, so a group may be only a fragment of its pathway.

1. Fatty acid biosynthesis (n-C14:1)
   Dodecanoyl-ACP (n-C12:0ACP) + 2 H+ + Malonyl-[acyl-carrier protein] + NADPH → Acyl carrier protein + CO2 + H2O + NADP+ + Cis-tetradec-7-enoyl-[acyl-carrier protein] (n-C14:1)  (cytosol)
   Genes: (k141_109_101 and k141_110_6 and k141_130_1 and k141_21_25 and k141_77_18) or (k141_110_6 and k141_130_1 and k141_21_25 and k141_62_32 and k141_77_18)

2. B-ketoacyl synthetase (octadecanoate), EC 2.3.1.41
   Acetyl-CoA + 23 H+ + 8 Malonyl CoA + 16 NADPH → 8 CO2 + 9 CoA + 7 H2O + 16 NADP+ + Octadecanoate (n-C18:0)  (cytosol)
   Genes: (k141_110_6 and k141_159_86 and k141_21_25 and k141_62_32) or (k141_110_6 and k141_114_15 and k141_21_25 and k141_62_32 and k141_77_18)

3. B-ketoacyl synthetase (n-C18:1)
   Acetyl-CoA + 22 H+ + 8 Malonyl CoA + 15 NADPH → 8 CO2 + 9 CoA + 7 H2O + 15 NADP+ + Octadecenoate (n-C18:1)  (cytosol)
   Genes: (k141_110_6 and k141_159_86 and k141_21_25 and k141_62_32) or (k141_110_6 and k141_114_15 and k141_21_25 and k141_62_32 and k141_77_18)

4. B-ketoacyl synthetase (n-C16:1)
   Acetyl-CoA + 19 H+ + 7 Malonyl CoA + 13 NADPH → 7 CO2 + 8 CoA + 6 H2O + Hexadecenoate (n-C16:1) + 13 NADP+  (cytosol)
   Genes: (k141_110_6 and k141_159_86 and k141_21_25 and k141_62_32) or (k141_110_6 and k141_114_15 and k141_21_25 and k141_62_32 and k141_77_18)

Genes: k141_109_101, k141_110_6, k141_130_1, k141_21_25, k141_77_18, k141_62_32, k141_159_86, k141_114_15